# Nucleotide metabolism - Brucella pinnipedialis B2/94
KEGG pathway bpp01232
Organism: Brucella pinnipedialis B2/94 (Prokaryotes > Bacteria > Alphaproteobacteria > Brucella)
Derived from the reference map by orthology, which does not show that the pathway is active here.
Class: Pathway map

## Deoxyribonucleotide biosynthesis, ADP/GDP/CDP/UDP => dATP/dGTP/dCTP/dUTP (module M00053, complete in this genome)
Step 1: ADP => dADP. dADP + Thioredoxin disulfide + H2O <=> Thioredoxin + ADP (R02017, EC 1.17.4.1). Catalysed by ribonucleoside-diphosphate reductase alpha chain: BPI_I1084, nrdE (BPI_II313); ribonucleoside-diphosphate reductase beta chain: nrdF (BPI_II314).
Step 2: dADP <=> dATP. ATP + dADP <=> ADP + dATP (R01137, EC 2.7.4.6). Catalysed by nucleoside-diphosphate kinase: ndk (BPI_I725).
Step 3: New starting compound: GDP => dGDP. dGDP + Thioredoxin disulfide + H2O <=> GDP + Thioredoxin (R02019, EC 1.17.4.1). Catalysed by ribonucleoside-diphosphate reductase alpha chain: BPI_I1084, nrdE; ribonucleoside-diphosphate reductase beta chain: nrdF.
Step 4: dGDP <=> dGTP. ATP + dGDP <=> ADP + dGTP (R01857, EC 2.7.4.6). Catalysed by nucleoside-diphosphate kinase: ndk.
Step 5: New starting compound: CDP => dCDP. dCDP + Thioredoxin disulfide + H2O <=> Thioredoxin + CDP (R02024, EC 1.17.4.1). Catalysed by ribonucleoside-diphosphate reductase alpha chain: BPI_I1084, nrdE; ribonucleoside-diphosphate reductase beta chain: nrdF.
Step 6: dCDP <=> dCTP. ATP + dCDP <=> ADP + dCTP (R02326, EC 2.7.4.6). Catalysed by nucleoside-diphosphate kinase: ndk.
Step 7: New starting compound: UDP <=> dUDP. dUDP + Thioredoxin disulfide + H2O <=> Thioredoxin + UDP (R02018, EC 1.17.4.1). Catalysed by ribonucleoside-diphosphate reductase alpha chain: BPI_I1084, nrdE; ribonucleoside-diphosphate reductase beta chain: nrdF.
Step 8: dUDP <=> dUTP. ATP + dUDP <=> ADP + dUTP (R02331, EC 2.7.4.6). Catalysed by nucleoside-diphosphate kinase: ndk.

## Pyrimidine deoxyribonucleotide biosynthesis, UDP => dTTP (module M00938, complete in this genome)
Step 1: UDP <=> dUDP. Reaction R02018 (BPI_I1084, nrdE, nrdF), as in step 7 of module M00053.
Step 2: dUDP <=> dUTP. Reaction R02331 (ndk), as in step 8 of module M00053.
Step 3: dUTP => dUMP. dUTP + H2O <=> dUMP + Diphosphate (R02100, EC 3.6.1.23). Catalysed by dUTP diphosphatase: dut (BPI_I1737).
Step 4: dUMP => dTMP. dUMP + 5,10-Methylenetetrahydrofolate <=> Dihydrofolate + dTMP (R02101, EC 2.1.1.45). Catalysed by thymidylate synthase: thyA (BPI_I1450).
Step 5: dTMP => dTDP. ATP + dTMP <=> ADP + dTDP (R02094, EC 2.7.4.9). Catalysed by dTMP kinase: tmk (BPI_I1031).
Step 6: dTDP <=> dTTP. ATP + dTDP <=> ADP + dTTP (R02093, EC 2.7.4.6). Catalysed by nucleoside-diphosphate kinase: ndk.

## Guanine ribonucleotide biosynthesis, IMP => GDP,GTP (module M00050, complete in this genome)
Step 1: IMP => Xanthosine 5'-phosphate. IMP + NAD+ + H2O <=> Xanthosine 5'-phosphate + NADH + H+ (R01130, EC 1.1.1.205). Catalysed by IMP dehydrogenase: guaB (BPI_II350).
Step 2: Xanthosine 5'-phosphate => GMP. ATP + Xanthosine 5'-phosphate + Ammonia <=> AMP + Diphosphate + GMP (R01230, EC 6.3.5.2). Catalysed by GMP synthase (glutamine-hydrolysing): guaA (BPI_II359). Alternatively: ATP + Xanthosine 5'-phosphate + L-Glutamine + H2O <=> AMP + Diphosphate + GMP + L-Glutamate (R01231, EC 6.3.5.2). Catalysed by GMP synthase (glutamine-hydrolysing): guaA.
Step 3: GMP <=> GDP. ATP + GMP <=> ADP + GDP (R00332, EC 2.7.4.8). Catalysed by guanylate kinase: gmk (BPI_I493).
Step 4: GDP <=> GTP. ATP + GDP <=> ADP + GTP (R00330, EC 2.7.4.6). Catalysed by nucleoside-diphosphate kinase: ndk.

## Pyrimidine ribonucleotide biosynthesis, UMP => UDP/UTP,CDP/CTP (module M00052, complete in this genome)
Step 1: UMP <=> UDP. ATP + UMP <=> ADP + UDP (R00158, EC 2.7.4.22). Catalysed by uridylate kinase: pyrH (BPI_I1206).
Step 2: UDP <=> UTP. ATP + UDP <=> ADP + UTP (R00156, EC 2.7.4.6). Catalysed by nucleoside-diphosphate kinase: ndk.
Step 3: UTP => CTP. ATP + UTP + Ammonia <=> ADP + Orthophosphate + CTP (R00571, EC 6.3.4.2). Catalysed by CTP synthase: pyrG (BPI_I1181). Alternatively: ATP + UTP + L-Glutamine + H2O <=> ADP + Orthophosphate + CTP + L-Glutamate (R00573, EC 6.3.4.2). Catalysed by CTP synthase: pyrG.
Step 4: CTP <=> CDP. ATP + CDP <=> ADP + CTP (R00570, EC 2.7.4.6). Catalysed by nucleoside-diphosphate kinase: ndk.

## Adenine ribonucleotide biosynthesis, IMP => ADP,ATP (module M00049, complete in this genome)
Step 1: IMP => N6-(1,2-Dicarboxyethyl)-AMP. GTP + IMP + L-Aspartate <=> GDP + Orthophosphate + N6-(1,2-Dicarboxyethyl)-AMP (R01135, EC 6.3.4.4). Catalysed by adenylosuccinate synthase: purA (BPI_I1745).
Step 2: N6-(1,2-Dicarboxyethyl)-AMP => AMP. N6-(1,2-Dicarboxyethyl)-AMP <=> Fumarate + AMP (R01083, EC 4.3.2.2). Catalysed by adenylosuccinate lyase: purB (BPI_I885).
Step 3: AMP <=> ADP. ATP + AMP <=> 2 ADP (R00127, EC 2.7.4.3). Catalysed by adenylate kinase: adk (BPI_I1260), BPI_I759.
Step 4: ADP <=> ATP. ATP + NDP <=> ADP + Nucleoside triphosphate (R00331, EC 2.7.4.6). Catalysed by nucleoside-diphosphate kinase: ndk.

## Guanine ribonucleotide degradation, GMP => Urate (module M00959, partly present)
Step 1: GMP => Guanosine. Reaction R01227. No gene is listed for this step.
Step 2: Guanosine <=> Guanine. Guanosine + Orthophosphate <=> Guanine + alpha-D-Ribose 1-phosphate (R02147, EC 2.4.2.1). Catalysed by purine-nucleoside/S-methyl-5'-thioadenosine phosphorylase / adenosine deaminase: BPI_I1584.
Step 3: Guanine => Xanthine. Guanine + H2O <=> Xanthine + Ammonia (R01676, EC 3.5.4.3). Catalysed by guanine deaminase: guaD (BPI_I388).
Step 4: Xanthine => Urate. Xanthine + NAD+ + H2O <=> Urate + NADH + H+ (R02103, EC 1.17.1.4). Catalysed by xanthine dehydrogenase small subunit: xdhA (BPI_I383); xanthine dehydrogenase large subunit: xdhB (BPI_I384).

## Further reactions
  Adenosine => Inosine. Adenosine + H2O <=> Inosine + Ammonia (R01560, EC 3.5.4.4). Catalysed by purine-nucleoside/S-methyl-5'-thioadenosine phosphorylase / adenosine deaminase: BPI_I1584.
  Inosine <=> Hypoxanthine. Inosine + Orthophosphate <=> Hypoxanthine + alpha-D-Ribose 1-phosphate (R01863, EC 2.4.2.1). Catalysed by purine-nucleoside/S-methyl-5'-thioadenosine phosphorylase / adenosine deaminase: BPI_I1584.
  Hypoxanthine => Xanthine. Hypoxanthine + NAD+ + H2O <=> Xanthine + NADH + H+ (R01768, EC 1.17.1.4). Catalysed by xanthine dehydrogenase small subunit: xdhA; xanthine dehydrogenase large subunit: xdhB.
  AMP => Adenine. AMP + H2O <=> Adenine + D-Ribose 5-phosphate (R00182, EC 3.2.2.4). Catalysed by AMP nucleosidase: amn (BPI_I660).
  Adenine <=> AMP. AMP + Diphosphate <=> Adenine + 5-Phospho-alpha-D-ribose 1-diphosphate (R00190, EC 2.4.2.7). Catalysed by adenine phosphoribosyltransferase: apt (BPI_I1594).
  Adenine => Hypoxanthine. Adenine + H2O <=> Hypoxanthine + Ammonia (R01244, EC 3.5.4.2). Catalysed by adenine deaminase: ade (BPI_II708).
  Hypoxanthine => IMP. IMP + Diphosphate <=> Hypoxanthine + 5-Phospho-alpha-D-ribose 1-diphosphate (R01132, EC 2.4.2.8). Catalysed by hypoxanthine phosphoribosyltransferase: hpt (BPI_I2045).
  dGTP => Deoxyguanosine. dGTP + H2O <=> Deoxyguanosine + Triphosphate (R01856, EC 3.1.5.1). Catalysed by dGTPase: dgt (BPI_I912).
  dGMP => Deoxyguanosine. dGMP + H2O <=> Deoxyguanosine + Orthophosphate (R01968, EC 3.1.3.89). Catalysed by 5'-nucleotidase: BPI_I700.
  Guanine => GMP. GMP + Diphosphate <=> Guanine + 5-Phospho-alpha-D-ribose 1-diphosphate (R01229, EC 2.4.2.22, 2.4.2.8). Catalysed by hypoxanthine phosphoribosyltransferase: hpt; xanthine phosphoribosyltransferase: BPI_I1087.
  dGMP <=> dGDP. ATP + dGMP <=> ADP + dGDP (R02090, EC 2.7.4.8). Catalysed by guanylate kinase: gmk.
  Uracil => UMP. UMP + Diphosphate <=> Uracil + 5-Phospho-alpha-D-ribose 1-diphosphate (R00966, EC 2.4.2.9). Catalysed by uracil phosphoribosyltransferase: upp (BPI_II1123).
  CMP <=> CDP. ATP + CMP <=> ADP + CDP (R00512, EC 2.7.4.25). Catalysed by CMP/dCMP kinase: cmk (BPI_I27).
  dUMP => dUDP. ATP + dUMP <=> ADP + dUDP (R02098, EC 2.7.4.9). Catalysed by dTMP kinase: tmk.
  dUMP => Deoxyuridine. dUMP + H2O <=> Deoxyuridine + Orthophosphate (R02102, EC 3.1.3.89). Catalysed by 5'-nucleotidase: BPI_I700.
  dCMP => Deoxycytidine. dCMP + H2O <=> Deoxycytidine + Orthophosphate (R01664, EC 3.1.3.89). Catalysed by 5'-nucleotidase: BPI_I700.
  dCMP <=> dCDP. ATP + dCMP <=> ADP + dCDP (R01665, EC 2.7.4.25). Catalysed by CMP/dCMP kinase: cmk.
  dCTP => dUTP. dCTP + H2O <=> dUTP + Ammonia (R02325, EC 3.5.4.13). Catalysed by dCTP deaminase: BPI_I341.
  dTMP => Thymidine. dTMP + H2O <=> Thymidine + Orthophosphate (R01569, EC 3.1.3.89). Catalysed by 5'-nucleotidase: BPI_I700.
  dTTP => dTMP. dTTP + H2O <=> dTMP + Diphosphate (R11323, EC 3.6.1.9, 3.6.1.-). Catalysed by nucleoside triphosphate diphosphatase: mazG (BPI_I1110); nucleoside triphosphate pyrophosphatase: maf-2 (BPI_I2126), maf-1 (BPI_I280).
  Adenosine <=> Adenine. Adenosine + Orthophosphate <=> Adenine + alpha-D-Ribose 1-phosphate (R01561, EC 2.4.2.1). Catalysed by purine-nucleoside/S-methyl-5'-thioadenosine phosphorylase / adenosine deaminase: BPI_I1584.
  Xanthine => Xanthosine 5'-phosphate. Xanthosine 5'-phosphate + Diphosphate <=> Xanthine + 5-Phospho-alpha-D-ribose 1-diphosphate (R02142, EC 2.4.2.22, 2.4.2.8). Catalysed by hypoxanthine phosphoribosyltransferase: hpt; xanthine phosphoribosyltransferase: BPI_I1087.
  ATP => AMP. ATP + H2O <=> AMP + Diphosphate (R00087, EC 3.6.1.9). Catalysed by nucleoside triphosphate diphosphatase: mazG.
  GTP => GMP. GTP + H2O <=> GMP + Diphosphate (R00426, EC 3.6.1.9). Catalysed by nucleoside triphosphate diphosphatase: mazG.
  UTP => UMP. UTP + H2O <=> UMP + Diphosphate (R00662, EC 3.6.1.9, 3.6.1.-). Catalysed by nucleoside triphosphate diphosphatase: mazG; nucleoside triphosphate pyrophosphatase: maf-2, maf-1.
  CTP => CMP. CTP + H2O <=> CMP + Diphosphate (R00515, EC 3.6.1.9, 3.6.1.-). Catalysed by nucleoside triphosphate diphosphatase: mazG; nucleoside triphosphate pyrophosphatase: maf-2, maf-1.
  XTP => Xanthosine 5'-phosphate. XTP + H2O <=> Xanthosine 5'-phosphate + Diphosphate (R02720, EC 3.6.1.66). Catalysed by XTP/dITP diphosphohydrolase: BPI_I176.
  dIDP <=> dITP. ATP + dIDP <=> ADP + dITP (R03530, EC 2.7.4.6). Catalysed by nucleoside-diphosphate kinase: ndk.
  dITP => 2'-Deoxyinosine 5'-phosphate. dITP + H2O <=> 2'-Deoxyinosine 5'-phosphate + Diphosphate (R03531, EC 3.6.1.66). Catalysed by XTP/dITP diphosphohydrolase: BPI_I176.
  2'-Deoxyinosine 5'-phosphate => Deoxyinosine. 2'-Deoxyinosine 5'-phosphate + H2O <=> Deoxyinosine + Orthophosphate (R12958, EC 3.1.3.89). Catalysed by 5'-nucleotidase: BPI_I700.
  IDP <=> ITP. ATP + IDP <=> ADP + ITP (R00722, EC 2.7.4.6). Catalysed by nucleoside-diphosphate kinase: ndk.
  dAMP <=> dADP. ATP + dAMP <=> ADP + dADP (R01547, EC 2.7.4.3). Catalysed by adenylate kinase: adk, BPI_I759.
  dAMP => Deoxyadenosine. dAMP + H2O <=> Deoxyadenosine + Orthophosphate (R02088, EC 3.1.3.89). Catalysed by 5'-nucleotidase: BPI_I700.

## Modules complete in this genome
  Adenine ribonucleotide biosynthesis, IMP => ADP,ATP (M00049)
  Guanine ribonucleotide biosynthesis, IMP => GDP,GTP (M00050)
  Pyrimidine ribonucleotide biosynthesis, UMP => UDP/UTP,CDP/CTP (M00052)
  Deoxyribonucleotide biosynthesis, ADP/GDP/CDP/UDP => dATP/dGTP/dCTP/dUTP (M00053)
  Pyrimidine deoxyribonucleotide biosynthesis, UDP => dTTP (M00938)
